699035.5.PATRIC.KEGGprot.bhi (csbl/cdifficile_diet_interactions): Fatty acid biosynthesis
Organism: an organism or community that the file does not name
22 reactions and 16 genes.
The model file names no subsystems; reactions are grouped by the subsystem or pathway that their identifiers have in BiGG, VMH, KEGG or MetaCyc, so a group may be only a fragment of its pathway.
Identifiers like dwd:DSCW_59070 are KEGG genes, often of other species, which seem to stand in for this genome's matching genes.

1. 3-Oxo-Dodecanoyl-[Acyl-Carrier Protein] Reductase (rxn38489_c), EC 1.1.1.100, 2.3.1.85, 2.3.1.86
   D-3-Hydroxydodecanoyl-[acp] + NADP ⇌ 3-oxododecanoyl-acp + NADPH  (cytosol)
   Genes: dwd:DSCW_59070 or bhy:BHWA1_00910 or cdf:CD630_11820 or dwd:DSCW_59060 or cdc:CD196_2416

2. 3-oxo-dodecanoyl-[acyl-carrier protein] synthase (rxn38487_c), EC 2.3.1.179, 2.3.1.180, 2.3.1.41
   Decanoyl-ACP + Malonyl-acyl-carrierprotein- ⇌ CO2 + 3-oxododecanoyl-acp + ACP  (cytosol)
   Genes: cdf:CD630_11840

3. 3-oxo-hexanoyl-[acyl-carrier protein] synthase (rxn38482_c), EC 2.3.1.179, 2.3.1.180, 2.3.1.41
   Butyryl-ACP + Malonyl-acyl-carrierprotein- ⇌ CO2 + 3-Oxohexanoyl-[acp] + ACP  (cytosol)
   Genes: cdf:CD630_11840

4. 3-Hydroxyhexanoyl-[Acyl-Carrier Protein] Reductase (rxn38484_c), EC 1.1.1.100, 2.3.1.85, 2.3.1.86
   D-3-Hydroxyhexanoyl-[acp] + NADP ⇌ 3-Oxohexanoyl-[acp] + NADPH  (cytosol)
   Genes: dwd:DSCW_59070 or bhy:BHWA1_00910 or cdf:CD630_11820 or dwd:DSCW_59060 or cdc:CD196_2416

5. 3-oxo-decanoyl-[acyl-carrier protein] synthase (rxn38486_c), EC 2.3.1.179, 2.3.1.180, 2.3.1.41
   Octanoyl-ACP + Malonyl-acyl-carrierprotein- ⇌ 3-oxodecanoyl-acp + CO2 + ACP  (cytosol)
   Genes: cdf:CD630_11840

6. Beta-Ketoacyl-Acp Synthetase (rxn38490_c), EC 2.3.1.179, 2.3.1.180, 2.3.1.41
   Dodecanoyl-ACP + Malonyl-acyl-carrierprotein- ⇌ CO2 + 3-oxotetradecanoyl-acp + ACP  (cytosol)
   Genes: cdf:CD630_11840

7. 3-Oxo-Meristoyl-[Acyl-Carrier Protein] Reductase (rxn38492_c), EC 1.1.1.100, 2.3.1.85, 2.3.1.86
   HMA + NADP ⇌ 3-oxotetradecanoyl-acp + NADPH  (cytosol)
   Genes: dwd:DSCW_59070 or bhy:BHWA1_00910 or cdf:CD630_11820 or dwd:DSCW_59060 or cdc:CD196_2416

8. 3-oxo-octanoyl-[acyl-carrier protein] synthase (rxn38485_c), EC 2.3.1.179, 2.3.1.180, 2.3.1.41
   H+ + Hexanoyl-ACP + Malonyl-acyl-carrierprotein- ⇌ 3-oxooctanoyl-acp + CO2 + ACP  (cytosol)
   Genes: cdf:CD630_11840

9. Acetoacetyl-[Acyl-Carrier Protein] Synthase (rxn37965_c), EC 2.3.1.179, 2.3.1.180, 2.3.1.41
   Acetyl-ACP + Malonyl-acyl-carrierprotein- ⇌ Acetoacetyl-ACP + CO2 + ACP  (cytosol)
   Genes: cdf:CD630_11840

10. 3-Oxoacyl-[Acyl-Carrier-Protein] Synthase Homolog (rxn30096_c), EC 2.3.1.-, 2.3.1.179, 2.3.1.41
   hexadecanoyl-acp + H+ + Malonyl-acyl-carrierprotein- ⇌ 3-Oxostearoyl-[acp] + CO2 + ACP  (cytosol)
   Genes: cdf:CD630_11840

11. Fatty-Acid Synthase (rxn31323_c), EC 2.3.1.85, 2.3.1.86, 4.2.1.58
   (R)-3-Hydroxyoctanoyl-[acyl-carrier protein] ⇌ (2E)-Octenoyl-[acp] + H2O  (cytosol)
   Genes: cdf:CD630_01280

12. Trans Oct-2-Enoyl-[Acp] Reductase (rxn25746_c), EC 1.3.1.9, 2.3.1.86
   NAD + Octanoyl-ACP ⇌ NADH + H+ + (2E)-Octenoyl-[acp]  (cytosol)
   Genes: cdf:CD630_11800

13. Fatty-Acid Synthase (rxn31322_c), EC 2.3.1.85, 2.3.1.86, 4.2.1.58
   D-3-Hydroxyhexanoyl-[acp] ⇌ (2E)-Hexenoyl-[acp] + H2O  (cytosol)
   Genes: cdf:CD630_01280

14. Trans Hex-2-Enoyl-[Acp]-Reductase (rxn25745_c), EC 1.3.1.9, 2.3.1.86
   Hexanoyl-ACP + NAD ⇌ NADH + H+ + (2E)-Hexenoyl-[acp]  (cytosol)
   Genes: cdf:CD630_11800

15. Fatty-Acid Synthase (rxn31324_c), EC 2.3.1.85, 2.3.1.86, 4.2.1.58
   (R)-3-Hydroxydecanoyl-[acyl-carrier protein] ⇌ (2E)-Decenoyl-[acp] + H2O + H+  (cytosol)
   Genes: cdf:CD630_01280

16. Crotonoyl-[Acyl-Carrier-Protein] Hydratase (rxn31321_c), EC 4.2.1.58
   (R)-3-Hydroxybutanoyl-[acyl-carrier protein] ⇌ But-2-enoyl-[acyl-carrier protein] + H2O  (cytosol)
   Genes: cdf:CD630_01280

17. Fatty-Acid Synthase (rxn31325_c), EC 2.3.1.85, 2.3.1.86, 4.2.1.58
   D-3-Hydroxydodecanoyl-[acp] ⇌ (2E)-Dodecenoyl-[acp] + H2O  (cytosol)
   Genes: cdf:CD630_01280

18. Trans Dodec-2-Enoyl-[Acp] Reductase (rxn25749_c), EC 1.3.1.9, 2.3.1.86
   Dodecanoyl-ACP + NAD ⇌ NADH + 2 H+ + (2E)-Dodecenoyl-[acp]  (cytosol)
   Genes: cdf:CD630_11800

19. Fatty-Acid Synthase (rxn31326_c), EC 2.3.1.85, 2.3.1.86, 4.2.1.59
   HMA ⇌ (2E)-Tetradecenoyl-[acp] + H2O  (cytosol)
   Genes: cdf:CD630_01280

20. Fatty-Acid Synthase (rxn31327_c), EC 2.3.1.85, 2.3.1.86, 4.2.1.61
   R-3-hydroxypalmitoyl-acyl-carrierprotein- + 2 H+ ⇌ (2E)-Hexadecenoyl-[acp] + H2O  (cytosol)
   Genes: cdf:CD630_01280

21. ACCOACr (rxn38011_c), EC 6.4.1.2
   ATP + Acetyl-CoA + H2CO3 → Malonyl-CoA + ADP + Phosphate + H+  (cytosol)
   Genes: cdf:CD630_19360 or cdf:CD630_19390 or cdf:CD630_19370 or cdf:CD630_19380

22. Acyl-Coenzyme A Ligase (rxn37337_c), EC 6.2.1.3
   ATP + CoA + Palmitate → PPi + AMP + H+ + Palmitoyl-CoA  (cytosol)
   Genes: cdy:F3K33_18190 or ipo:Ilyop_2170 or csr:Cspa_c50310 or bgm:CAL15_20670

Genes: dwd:DSCW_59070, bhy:BHWA1_00910, cdf:CD630_11820, dwd:DSCW_59060, cdc:CD196_2416, cdf:CD630_01280, cdf:CD630_19360, cdf:CD630_19390, cdf:CD630_19370, cdf:CD630_19380, cdy:F3K33_18190, ipo:Ilyop_2170, csr:Cspa_c50310, bgm:CAL15_20670, cdf:CD630_11800, cdf:CD630_11840